Cell Envelope Biosynthesis in an organism or community that the file does not name
Subsystem of lane122s000524_shovill (franciscozorrilla/soil_auxo), a genome-scale metabolic model of an organism or community that the file does not name. It holds 42 reactions and 32 genes.
The model file names no subsystems; reactions are grouped by the subsystem or pathway that their identifiers have in BiGG, VMH, KEGG or MetaCyc, so a group may be only a fragment of its pathway.

1. D-alanine-D-alanine ligase (reversible) (ALAALAr), EC 6.3.2.4
   2 D-Alanine + ATP <=> ADP + D-Alanyl-D-alanine + H+ + Phosphate  (cytosol)
   Genes: contig00001_1149 or contig00023_8

2. UDP-N-acetylmuramoyl-L-alanyl-D-glutamyl-meso-2,6-diaminopimeloyl-D-alanyl-D-alanine synthetase (UGMDDS), EC 6.3.2.10
   D-Alanyl-D-alanine + ATP + UDP-N-acetylmuramoyl-L-alanyl-D-gamma-glutamyl-meso-2,6-diaminopimelate => ADP + H+ + Phosphate + UDP-N-acetylmuramoyl-L-alanyl-D-glutamyl-meso-2,6-diaminopimeloyl-D-alanyl-D-alanine  (cytosol)
   Genes: contig00023_9

3. Phospho-N-acetylmuramoyl-pentapeptide-transferase (meso-2,6-diaminopimelate) (PAPPT3), EC 2.7.8.13
   Undecaprenyl phosphate + UDP-N-acetylmuramoyl-L-alanyl-D-glutamyl-meso-2,6-diaminopimeloyl-D-alanyl-D-alanine => Undecaprenyl-diphospho-N-acetylmuramoyl-L-alanyl-D-glutamyl-meso-2,6-diaminopimeloyl-D-alanyl-D-alanine + UMP  (cytosol)
   Genes: contig00002_158

4. UDP-N-acetylglucosamine-N-acetylmuramyl-(pentapeptide)pyrophosphoryl-undecaprenol N-acetylglucosamine transferase (UAGPT3), EC 2.4.1.227
   UDP-N-acetyl-D-glucosamine + Undecaprenyl-diphospho-N-acetylmuramoyl-L-alanyl-D-glutamyl-meso-2,6-diaminopimeloyl-D-alanyl-D-alanine => H+ + Undecaprenyl-diphospho-N-acetylmuramoyl-(N-acetylglucosamine)-L-ala-D-glu-meso-2,6-diaminopimeloyl-D-ala-D-ala + UDP  (cytosol)
   Genes: contig00002_155 or contig00002_505

5. Fatty-acid-CoA ligase (decanoate transport via vectoral Co-A coupling) (FACOAL100t2pp)
   ATP [cytosol] + CoA [cytosol] + Decanoate (n-C10:0) [periplasm] + H+ [periplasm] => AMP [cytosol] + Decanoyl-CoA (n-C10:0CoA) [cytosol] + H+ [cytosol] + Diphosphate [cytosol]
   Genes: contig00001_540 or contig00003_88 or contig00005_136 or contig00006_75 or contig00007_204

6. Fatty-acid-CoA ligase (dodecanoate transport via vectoral Co-A coupling) (FACOAL120t2pp)
   ATP [cytosol] + CoA [cytosol] + Dodecanoate (n-C12:0) [periplasm] + H+ [periplasm] => AMP [cytosol] + Dodecanoyl-CoA (n-C12:0CoA) [cytosol] + H+ [cytosol] + Diphosphate [cytosol]
   Genes: contig00001_540 or contig00003_88 or contig00005_136 or contig00006_75 or contig00007_204

7. Fatty-acid-CoA thioesterase (dodecanoate) (FACOAE120), EC 3.1.2.2
   Dodecanoyl-CoA (n-C12:0CoA) + H2O => CoA + Dodecanoate (n-C12:0) + H+  (cytosol)

8. Acyl-[acyl-carrier-protein] synthetase  (n-C12:0) (AACPS7), EC 6.2.1.
   Acyl carrier protein + ATP + Dodecanoate (n-C12:0) => AMP + Dodecanoyl-ACP (n-C12:0ACP) + Diphosphate  (cytosol)
   Genes: contig00002_95 or contig00008_219

9. Fatty-acid-CoA ligase (tetradecanoate transport via vectoral Co-A coupling) (FACOAL140t2pp)
   ATP [cytosol] + CoA [cytosol] + H+ [periplasm] + Tetradecanoate (n-C14:0) [periplasm] => AMP [cytosol] + H+ [cytosol] + Diphosphate [cytosol] + Tetradecanoyl-CoA (n-C14:0CoA) [cytosol]
   Genes: contig00001_540 or contig00003_88 or contig00005_136 or contig00006_75 or contig00007_204

10. Fatty-acid-CoA thioesterase (tetradecanoate) (FACOAE140), EC 3.1.2.2
   H2O + Tetradecanoyl-CoA (n-C14:0CoA) => CoA + H+ + Tetradecanoate (n-C14:0)  (cytosol)
   Genes: contig00001_601

11. Fatty-acid-CoA ligase (tetradecenoate transport via vectoral Co-A coupling) (FACOAL141t2pp)
   ATP [cytosol] + CoA [cytosol] + H+ [periplasm] + Tetradecenoate (n-C14:1) [periplasm] => AMP [cytosol] + H+ [cytosol] + Diphosphate [cytosol] + Tetradecenoyl-CoA (n-C14:1CoA) [cytosol]
   Genes: contig00001_540 or contig00003_88 or contig00005_136 or contig00006_75 or contig00007_204

12. Fatty-acid-CoA thioesterase (tetradecenoate) (FACOAE141)
   H2O + Tetradecenoyl-CoA (n-C14:1CoA) => CoA + H+ + Tetradecenoate (n-C14:1)  (cytosol)

13. Acyl-[acyl-carrier-protein] synthetase  (n-C14:1) (AACPS2), EC 6.2.1.20
   Acyl carrier protein + ATP + Tetradecenoate (n-C14:1) => AMP + Diphosphate + Cis-tetradec-7-enoyl-[acyl-carrier protein] (n-C14:1)  (cytosol)
   Genes: contig00002_95 or contig00008_219

14. Fatty-acid-CoA ligase (hexadecanoate transport via vectoral Co-A coupling) (FACOAL160t2pp)
   ATP [cytosol] + CoA [cytosol] + H+ [periplasm] + Hexadecanoate (n-C16:0) [periplasm] => AMP [cytosol] + H+ [cytosol] + Palmitoyl-CoA (n-C16:0CoA) [cytosol] + Diphosphate [cytosol]
   Genes: contig00001_540 or contig00003_88 or contig00005_136 or contig00006_75 or contig00007_204

15. Fatty-acid-CoA thioesterase (hexadecanoate) (FACOAE160), EC 3.1.2.2, 3.1.2.22
   H2O + Palmitoyl-CoA (n-C16:0CoA) => CoA + H+ + Hexadecanoate (n-C16:0)  (cytosol)
   Genes: contig00001_601

16. Fatty-acid-CoA ligase (hexadecenoate transport via vectoral Co-A coupling) (FACOAL161t2pp)
   ATP [cytosol] + CoA [cytosol] + H+ [periplasm] + Hexadecenoate (n-C16:1) [periplasm] => AMP [cytosol] + H+ [cytosol] + Hexadecenoyl-CoA (n-C16:1CoA) [cytosol] + Diphosphate [cytosol]
   Genes: contig00001_540 or contig00003_88 or contig00005_136 or contig00006_75 or contig00007_204

17. Fatty-acid-CoA thioesterase (hexadecenoate) (FACOAE161)
   H2O + Hexadecenoyl-CoA (n-C16:1CoA) => CoA + H+ + Hexadecenoate (n-C16:1)  (cytosol)
   Genes: contig00001_601

18. Acyl-[acyl-carrier-protein] synthetase  (n-C16:1) (AACPS4)
   Acyl carrier protein + ATP + Hexadecenoate (n-C16:1) => AMP + Cis-hexadec-9-enoyl-[acyl-carrier protein] (n-C16:1) + Diphosphate  (cytosol)
   Genes: contig00002_95 or contig00008_219

19. Fatty-acid-CoA ligase (octadecanoate transport via vectoral Co-A coupling) (FACOAL180t2pp)
   ATP [cytosol] + CoA [cytosol] + H+ [periplasm] + Octadecanoate (n-C18:0) [periplasm] => AMP [cytosol] + H+ [cytosol] + Diphosphate [cytosol] + Stearoyl-CoA (n-C18:0CoA) [cytosol]
   Genes: contig00001_540 or contig00003_88 or contig00005_136 or contig00006_75 or contig00007_204

20. Fatty-acid-CoA thioesterase (octadecanoate) (FACOAE180), EC 3.1.2.2
   H2O + Stearoyl-CoA (n-C18:0CoA) => CoA + H+ + Octadecanoate (n-C18:0)  (cytosol)

21. Fatty-acid-CoA ligase (octadecenoate transport via vectoral Co-A coupling) (FACOAL181t2pp)
   ATP [cytosol] + CoA [cytosol] + H+ [periplasm] + Octadecenoate (n-C18:1) [periplasm] => AMP [cytosol] + H+ [cytosol] + Octadecenoyl-CoA (n-C18:1CoA) [cytosol] + Diphosphate [cytosol]
   Genes: contig00001_540 or contig00003_88 or contig00005_136 or contig00006_75 or contig00007_204

22. Fatty-acid-CoA thioesterase (octadecenoate) (FACOAE181)
   H2O + Octadecenoyl-CoA (n-C18:1CoA) => CoA + H+ + Octadecenoate (n-C18:1)  (cytosol)

23. Fatty-acid-CoA ligase (hexanoate transport via vectoral Co-A coupling) (FACOAL60t2pp)
   ATP [cytosol] + CoA [cytosol] + H+ [periplasm] + Hexanoate (n-C6:0) [periplasm] => AMP [cytosol] + H+ [cytosol] + Hexanoyl-CoA (n-C6:0CoA) [cytosol] + Diphosphate [cytosol]
   Genes: contig00001_540 or contig00003_88 or contig00005_136 or contig00006_75 or contig00007_204

24. Fatty-acid-CoA ligase (octanoate transport via vectoral Co-A coupling) (FACOAL80t2pp)
   ATP [cytosol] + CoA [cytosol] + H+ [periplasm] + Octanoate (n-C8:0) [periplasm] => AMP [cytosol] + H+ [cytosol] + Octanoyl-CoA (n-C8:0CoA) [cytosol] + Diphosphate [cytosol]
   Genes: contig00001_540 or contig00003_88 or contig00005_136 or contig00006_75 or contig00007_204

25. Glucosamine-1-phosphate N-acetyltransferase (G1PACT), EC 2.3.1.157, 2.3.1.4
   Acetyl-CoA + D-Glucosamine 1-phosphate => N-Acetyl-D-glucosamine 1-phosphate + CoA + H+  (cytosol)
   Genes: contig00018_29

26. UDP-N-acetylglucosamine diphosphorylase (UAGDP), EC 2.7.7.23
   N-Acetyl-D-glucosamine 1-phosphate + H+ + UTP => Diphosphate + UDP-N-acetyl-D-glucosamine  (cytosol)
   Genes: contig00018_29

27. UDP-N-acetylglucosamine 1-carboxyvinyltransferase (UAGCVT), EC 2.5.1.7
   Phosphoenolpyruvate + UDP-N-acetyl-D-glucosamine => Phosphate + UDP-N-acetyl-3-O-(1-carboxyvinyl)-D-glucosamine  (cytosol)
   Genes: contig00007_156 or contig00007_202

28. UDP-N-acetylenolpyruvoylglucosamine reductase (UAPGR), EC 1.3.1.98
   H+ + NADPH + UDP-N-acetyl-3-O-(1-carboxyvinyl)-D-glucosamine => NADP+ + UDP-N-acetylmuramate  (cytosol)
   Genes: contig00002_154

29. UDP-N-acetylmuramoyl-L-alanine synthetase (UAMAS), EC 6.3.2.8
   L-Alanine + ATP + UDP-N-acetylmuramate => ADP + H+ + Phosphate + UDP-N-acetylmuramoyl-L-alanine  (cytosol)
   Genes: contig00002_930

30. UDP-N-acetylmuramoyl-L-alanyl-D-glutamate synthetase (UAMAGS), EC 6.3.2.9
   ATP + D-Glutamate + UDP-N-acetylmuramoyl-L-alanine => ADP + H+ + Phosphate + UDP-N-acetylmuramoyl-L-alanyl-D-glutamate  (cytosol)
   Genes: contig00002_157

31. UDP-N-acetylmuramoyl-L-alanyl-D-glutamyl-meso-2,6-diaminopimelate synthetase (UAAGDS), EC 6.3.2.13
   Meso-2,6-Diaminoheptanedioate + ATP + UDP-N-acetylmuramoyl-L-alanyl-D-glutamate => ADP + H+ + Phosphate + UDP-N-acetylmuramoyl-L-alanyl-D-gamma-glutamyl-meso-2,6-diaminopimelate  (cytosol)
   Genes: contig00002_159

32. UTP-glucose-1-phosphate uridylyltransferase (irreversible) (GALUi), EC 2.7.7.64, 2.7.7.9
   D-Glucose 1-phosphate + H+ + UTP => Diphosphate + UDPglucose  (cytosol)
   Genes: contig00008_229

33. Glutamine-fructose-6-phosphate transaminase (GF6PTA), EC 2.6.1.16
   D-Fructose 6-phosphate + L-Glutamine => D-Glucosamine 6-phosphate + L-Glutamate  (cytosol)
   Genes: contig00016_6

34. Phosphoglucosamine mutase (PGAMT), EC 5.4.2.10
   D-Glucosamine 1-phosphate <=> D-Glucosamine 6-phosphate  (cytosol)
   Genes: contig00016_5

35. Glutamate racemase (GLUR), EC 5.1.1.3
   D-Glutamate <=> L-Glutamate  (cytosol)
   Genes: contig00002_727

36. Myo-inositol 1-phosphatase (MI1PP), EC 3.1.3.25
   H2O + 1D-myo-Inositol 1-phosphate => Myo-Inositol + Phosphate  (cytosol)
   Genes: contig00002_202

37. Undecaprenyl-diphosphatase (UDCPDP)
   H2O + Undecaprenyl diphosphate => H+ + Phosphate + Undecaprenyl phosphate  (cytosol)
   Genes: contig00004_110 or contig00004_64 or contig00009_145 or contig00011_72 or contig00012_165

38. Undecaprenyl-diphosphatase (periplasm) (UDCPDPex)
   H2O + Undecaprenyl diphosphate => H+ + Phosphate + Undecaprenyl phosphate  (extracellular space)
   Genes: contig00004_110

39. Acyl-[acyl-carrier-protein] synthetase  (n-C8:0) (AACPS9), EC 6.2.1.
   Acyl carrier protein + ATP + Octanoate (n-C8:0) => AMP + Octanoyl-ACP (n-C8:0ACP) + Diphosphate  (cytosol)
   Genes: contig00002_95 or contig00008_219

40. Fatty-acyl-ACP hydrolase (FA80ACPHi), EC 3.1.2.21
   H2O + Octanoyl-ACP (n-C8:0ACP) => Acyl carrier protein + H+ + Octanoate (n-C8:0)  (cytosol)

41. GDP-mannose phyrophosphatase (GDPMNP), EC 3.6.1.-, 3.6.1.21
   GDP-D-mannose + H2O => GMP + 2 H+ + D-Mannose 1-phosphate  (cytosol)

42. Mannose-1-phosphate guanylyltransferase (GDP) (MAN1PT2), EC 2.7.7.22
   GDP + H+ + D-Mannose 1-phosphate => GDP-D-mannose + Phosphate  (cytosol)
   Genes: contig00007_226

Genes: contig00002_95, contig00008_219, contig00001_1149, contig00023_8, contig00001_601, contig00001_540, contig00003_88, contig00005_136, contig00006_75, contig00007_204, contig00018_29, contig00008_229, contig00016_6, contig00002_727, contig00007_226, contig00002_202, contig00002_158, contig00016_5, contig00002_159, contig00007_156, contig00007_202, contig00002_155, contig00002_505, contig00002_157, contig00002_930, contig00002_154, contig00004_110, contig00004_64, contig00009_145, contig00011_72, contig00012_165, contig00023_9